Nitrogen metabolism in Arcanobacterium haemolyticum (strain ATCC 9345 / DSM 20595 / NBRC 15585 / NCTC 8452 / 11018)
Subsystem of Path2Models BMID000000141523, a genome-scale metabolic model of Arcanobacterium haemolyticum (strain ATCC 9345 / DSM 20595 / NBRC 15585 / NCTC 8452 / 11018). It holds 10 reactions and 9 genes.
The model assigns no subsystems; reactions are grouped by the KEGG pathway of their KEGG reaction, so a group may be only a fragment of its pathway. Arrows are two-way because the pipeline did not curate directions.

- H(+) + L-glutamine zwitterion + ADP + phosphate <-> NH4(+) + ATP + L-glutamate in the intracellular. L-Glutamate:ammonia ligase (ADP-forming) (EC 6.3.1.2), encoded by Arch_0729 or Arch_0732 or MetaCyc_GI54_754_MONOMER or MetaCyc_GI54_757_MONOMER. KEGG R00253.
- H2O + NADP(+) + L-glutamate <-> H(+) + NH4(+) + 2-oxoglutarate + NADPH in the intracellular. L-Glutamate:NADP+ oxidoreductase (deaminating) (EC 1.4.1.13, 1.4.1.2, 1.4.1.3, 1.4.1.4), encoded by Arch_0202 or MetaCyc_GI54_206_MONOMER. KEGG R00248.
- H2O + NAD(+) + L-glutamate <-> H(+) + NADH(2-) + NH4(+) + 2-oxoglutarate in the intracellular. L-glutamate:NAD+ oxidoreductase (deaminating) (EC 1.4.1.2, 1.4.1.3, 1.4.1.4), encoded by Arch_0202. KEGG R00243.
- H(+) + NADH(2-) + 2-oxoglutarate + L-glutamine zwitterion <-> NAD(+) + 2 L-glutamate in the intracellular. L-glutamate:NAD+ oxidoreductase (transaminating) (EC 1.4.1.14), encoded by Arch_0202. KEGG R00093.
- H(+) + 2-oxoglutarate + L-glutamine zwitterion + NADPH <-> NADP(+) + 2 L-glutamate in the intracellular. L-Glutamate:NADP+ oxidoreductase (transaminating) (EC 1.4.1.13), encoded by Arch_0202. KEGG R00114.
- 5 H(+) + nitrite + 3 NADPH <-> NH4(+) + 2 H2O + 3 NADP(+) in the intracellular. Nitrite reductase (NAD(P)H) (EC 1.7.1.4), encoded by Arch_1474 or Arch_1475. KEGG R00789.
- 6 H(+) + nitrite + 6 ferrocytochrome c <-> NH4(+) + 2 H2O + 6 ferricytochrome c in the intracellular. ammonia:ferricytochrome-c oxidoreductase (EC 1.7.2.2), encoded by Arch_1474 or Arch_1475. KEGG R05712.
- 5 H(+) + 3 NADH(2-) + nitrite <-> NH4(+) + 2 H2O + 3 NAD(+) in the intracellular. NIRBD-RXN.c (EC 1.6.6.-, 1.7.1.4), encoded by Arch_1474 or Arch_1475. KEGG R00787.
- 7 H(+) + nitrite + 6 reduced ferredoxin <-> NH4(+) + 6 oxidized ferredoxin + 2 H2O in the intracellular. Ammonia:ferredoxin oxidoreductase (EC 1.7.7.1), encoded by Arch_1474 or Arch_1475. KEGG R00790.
- 3 H(+) + carbamoyl phosphate(2-) + 2 ADP + phosphate <-> CO(2) + NH4(+) + H2O + 2 ATP in the intracellular. Carbon-dioxide:ammonia ligase (ADP-forming,carbamate-phosphorylating) (EC 6.3.4.16), encoded by MetaCyc_GI54_1061_MONOMER. KEGG R00149.

Genes: Arch_0202, MetaCyc_GI54_206_MONOMER, Arch_0729, Arch_0732, MetaCyc_GI54_754_MONOMER, MetaCyc_GI54_757_MONOMER, Arch_1474, Arch_1475, MetaCyc_GI54_1061_MONOMER